Fructose and mannose metabolism in Saccharomyces cerevisiae
Subsystem of Saccharomyces cerevisiae (baker's yeast) SEED model (ModelSEED/ProjectNotebooks), a genome-scale metabolic model of Saccharomyces cerevisiae. It holds 8 reactions and 9 genes.
The model file names no subsystems; reactions are grouped by the subsystem or pathway that their identifiers have in BiGG, VMH, KEGG or MetaCyc, so a group may be only a fragment of its pathway.

reaction | equation | compartment | EC | gene rule | PMID
alpha-D-Glucose:NADP+ 1-oxidoreductase | NADPH + D-Glucose + H+ -> NADP + Sorbitol | cytosol | 1.1.1.21 | GRE3 | -
D-Glucitol:NAD+ 2-oxidoreductase | NAD + Sorbitol -> NADH + H+ + D-Fructose | cytosol | 1.1.1.14 | SOR1 | -
ATP:D-fructose-6-phosphate 2-phosphotransferase | ATP + D-fructose-6-phosphate -> ADP + D-Fructose 2,6-bisphosphate | cytosol | 2.7.1.105 | PFK26 or PFK27 | -
ATP:D-fructose-1-phosphate 6-phosphotransferase | ATP + D-fructose-1-phosphate -> ADP + D-fructose-1,6-bisphosphate | cytosol | 2.7.1.56 | unknown gene | -
ATP:D-glucose 6-phosphotransferase | ATP + D-Mannose -> ADP + D-mannose-6-phosphate | cytosol | 2.7.1.1 | HXK1 or HXK2 | -
D-Mannose 6-phosphate 1,6-phosphomutase | D-mannose-6-phosphate <-> D-Mannose1-phosphate | cytosol | 5.4.2.8 | SEC53 | -
GTP:alpha-D-mannose-1-phosphate guanylyltransferase | GTP + D-Mannose1-phosphate -> PPi + GDP-mannose | cytosol | 2.7.7.13 | PSA1 | -
D-Fructose 1-phosphate D-glyceraldehyde-3-phosphate-lyase | D-fructose-1-phosphate <-> Glycerone-phosphate + D-Glyceraldehyde | cytosol | 4.1.2.13 | FBA1 | -